# De Novo Triacylglycerol Biosynthesis TG(16:0/22:1(13Z)/24:1(15Z)) (SMP0074193, PW075209)

Organism: Bos taurus
Category: Metabolite Pathway / Metabolic
Propagated by homology from SMP0017912

## Steps
1. NADH + Dihydroxyacetone phosphate + Hydrogen Ion => NAD + Glycerol 3-phosphate; catalysed by Glycerol-3-phosphate dehydrogenase [NAD(+)], cytoplasmic (GPD1)
2. Palmityl-CoA + Glycerol 3-phosphate => Coenzyme A + LPA(16:0/0:0); catalysed by Dihydroxyacetone phosphate acyltransferase (GNPAT)
3. Transport: LPA(16:0/0:0) [Mitochondrial Outer Membrane] => LPA(16:0/0:0) [Endoplasmic Reticulum Membrane]
4. LPA(16:0/0:0) + Erucoyl-CoA => Coenzyme A + PA(16:0/22:1(13Z)); catalysed by 1-acyl-sn-glycerol-3-phosphate acyltransferase alpha (AGPAT1)
5. Water + PA(16:0/22:1(13Z)) => DG(16:0/22:1(13Z)/0:0) + Phosphate; catalysed by Lipin 1 (LPIN1)
6. DG(16:0/22:1(13Z)/0:0) + Nervonoyl-CoA => Coenzyme A + TG(16:0/22:1(13Z)/24:1(15Z)); catalysed by Diacylglycerol O-acyltransferase 1 (DGAT1)

## Linked pathways
Glycolysis via Dihydroxyacetone phosphate

## Proteins
Glycerol-3-phosphate dehydrogenase [NAD(+)], cytoplasmic (GPD1, Q5EA88); Dihydroxyacetone phosphate acyltransferase (GNPAT, A4IF87); Lipin 1 (LPIN1, E1BPE8); Diacylglycerol O-acyltransferase 1 (DGAT1, Q8MK44); 1-acyl-sn-glycerol-3-phosphate acyltransferase alpha (AGPAT1, Q95JH2)

## Metabolites
Coenzyme A; DG(16:0/22:1(13Z)/0:0); Dihydroxyacetone phosphate; Erucoyl-CoA; Glycerol 3-phosphate; Hydrogen Ion; LPA(16:0/0:0); NAD; NADH; Nervonoyl-CoA; PA(16:0/22:1(13Z)); Palmityl-CoA; Phosphate; TG(16:0/22:1(13Z)/24:1(15Z)); Water

## Summary
A triglyceride (TG, triacylglycerol, TAG, or triacylglyceride) is an ester derived from glycerol and three fatty acids. Triglycerides are the main constituents of body fat in humans and other animals, as well as vegetable fat. They are also present in the blood to enable the bidirectional transference of adipose fat and blood glucose from the liver, and are a major component of human skin oils (Wikipedia). De novo biosynthesis of triglycerides is also known as the phosphatidic acid pathway, and it is mainly associated with the liver and adipose tissue. All membrane-localized enzymes are coloured dark green in the image. First, dihydroxyacetone phosphate (or glycerone phosphate) from glycolysis is used by the cytosolic enzyme glycerol-3-phosphate dehydrogenase [NAD(+)] to synthesize sn-glycerol 3-phosphate. Second, the mitochondrial outer membrane enzyme glycerol-3-phosphate acyltransferase esterifies an acyl-group to the sn-1 position of sn-glycerol 3-phosphate to form 1-acyl-sn-glycerol 3-phosphate (lysophosphatidic acid or LPA). The next three steps are localized to the endoplasmic reticulum membrane. The enzyme 1-acyl-sn-glycerol-3-phosphate acyltransferase converts LPA into phosphatidic acid (1,2-diacyl-sn-glycerol 3-phosphate) by esterifying an acyl-group to the sn-2 position of the glycerol backbone. Next, magnesium-dependent phosphatidate phosphatase catalyzes the conversion of phosphatidic acid into diacylglycerol. Last, the enzyme diacylglycerol O-acyltransferase synthesizes triacylglycerol from diacylglycerol and a fatty acyl-CoA.

## References
PMID 8944226, PMID 16305752, PMID 11860120, PMID 19393038, PMID 11827942, PMID 12077321